# Metabolic pathways - Cajanus cajan (pigeon pea) (part 12 of 13)
KEGG pathway ccaj01100
Organism: Cajanus cajan (pigeon pea) (Eukaryotes > Plants > Eudicots > Pea family)
The steps and any description are KEGG's general ones. This genome's genes are matched to them by orthology.

## Further reactions
Glutathione <=> R-S-Glutathione. RX + Glutathione <=> Halide + R-S-Glutathione (R03522, EC 2.5.1.18). Catalysed by glutathione S-transferase: 109788127, 109788649, 109788653, 109789892, 109789893, 109789953, 109789954, 109789955, 109790845, 109790846, 109790848, 109791471, 109791473, 109791474, 109791726, 109794089, 109794641, 109795264, 109796060, GSTL3 (109796656), 109797096, 109797855, 109798114, 109799928, 109800817, 109800973, 109801088, 109801710, 109801893, 109801894, 109801919, 109801920, 109801921, 109801922, 109801923, 109802815, 109802844, 109803077, 109804992, 109804993, 109805264, 109805318, 109805327, 109805984, 109806165, 109808069, 109808070, 109808248, 109808739, 109810985, 109814156, 109816691, 109818005, 109818006, 109818009, 109818120, 109818665, 109818966, 109818967, 109818968; glutathione dehydrogenase/transferase: 109792184, 109806919.
R-S-Glutathione <=> R-S-Cysteinylglycine. R-S-Glutathione + H2O <=> R-S-Cysteinylglycine + L-Glutamate (R03916, EC 2.3.2.2). Catalysed by gamma-glutamyltranspeptidase / glutathione hydrolase / leukotriene-C4 hydrolase: 109796046, GGT4.
R-S-Cysteinylglycine <=> S-Substituted L-cysteine. R-S-Cysteinylglycine + H2O <=> S-Substituted L-cysteine + Glycine (R04951, EC 3.4.11.1, 3.4.11.2). Catalysed by leucyl aminopeptidase: 109810255, 109814964; aminopeptidase N: 109800122.
Glutathione disulfide <=> Glutathione. 2 Glutathione + NADP+ <=> Glutathione disulfide + NADPH + H+ (R00115, EC 1.8.1.7). Catalysed by glutathione reductase (NADPH): 109812336, GR (109813535).
Glutathione disulfide <=> Glutathione. Hydrogen peroxide + 2 Glutathione <=> Glutathione disulfide + 2 H2O (R00274, EC 1.11.1.9). Catalysed by glutathione peroxidase: 109793003, 109798011, 109800633, 109800947, GPX8 (109800972), 109804450.
Glutathione disulfide <=> Glutathione. 2 Glutathione + ROOH <=> Glutathione disulfide + H2O + ROH (R12578, EC 1.11.1.27). Catalysed by peroxiredoxin 6: PER1.
Paragloboside <=> IV4Gala-nLc4-Cer. UDP-D-galactose + Paragloboside <=> UDP + IV4Gala-nLc4-Cer (R11375, EC 2.4.1.228). Catalysed by lactosylceramide 4-alpha-galactosyltransferase: 109788418, 109791649, 109804301.
Dolichyl diphosphate <=> Dolichyl phosphate. Dolichyl diphosphate + H2O <=> Dolichyl phosphate + Orthophosphate (R01004, EC 3.6.1.43). Catalysed by dolichyldiphosphatase: LPPGAMMA (109804928).
Peptide <=> L-Proline. Peptide + H2O <=> L-Proline + Peptide (R00135, EC 3.4.11.5). Catalysed by proline iminopeptidase: PIP (109814101).
Pyridoxal <=> Pyridoxal phosphate. Pyridoxal phosphate + H2O <=> Pyridoxal + Orthophosphate (R00173, EC 3.1.3.74). Catalysed by pyridoxal phosphate phosphatase PHOSPHO2: 109799650, 109806584, 109808097, 109809630, 109809631.
P1,P3-Bis(5'-adenosyl) triphosphate <=> ADP. P1,P3-Bis(5'-adenosyl) triphosphate + H2O <=> ADP + AMP (R00187, EC 3.6.1.29). Catalysed by bis(5'-adenosyl)-triphosphatase: FHIT (109789182), 109789188.
L-Asparagine <=> L-Aspartate. L-Asparagine + H2O <=> L-Aspartate + Ammonia (R00485, EC 3.5.1.1). Catalysed by L-asparaginase / beta-aspartyl-peptidase: ASPGA1 (109808660), 109816959, 109818496.
Formamide <=> Ammonia. Formamide + H2O <=> Formate + Ammonia (R00524, EC 3.5.1.49). Catalysed by formamidase: 109809651.
L-Asparagine <=> L-Aspartate. ATP + L-Aspartate + L-Glutamine + H2O <=> AMP + Diphosphate + L-Asparagine + L-Glutamate (R00578, EC 6.3.5.4). Catalysed by asparagine synthase (glutamine-hydrolysing): 109792855, ASN3 (109796872), 109814772.
ITP <=> IDP. ITP + H2O <=> IDP + Orthophosphate (R00719, EC 3.6.1.5). Catalysed by apyrase: 109792790, 109817023; apyrase: 109802056, 109802912, 109810473, 109810487, 109812807.
IDP <=> IMP. IDP + H2O <=> IMP + Orthophosphate (R00961, EC 3.6.1.5). Catalysed by apyrase: 109792790, 109817023; apyrase: 109802056, 109802912, 109810473, 109810487, 109812807.
ITP <=> IMP. ITP + H2O <=> IMP + Diphosphate (R00720, EC 3.6.1.66). Catalysed by XTP/dITP diphosphohydrolase: 109812358.
ITP <=> IDP. ATP + IDP <=> ADP + ITP (R00722, EC 2.7.4.6). Catalysed by nucleoside-diphosphate kinase: NDPK2, 109805545, NDPK1.
Ethanol <=> Acetaldehyde. Ethanol + NADP+ <=> Acetaldehyde + NADPH + H+ (R00746, EC 1.1.1.2). Catalysed by alcohol dehydrogenase (NADP+): 109800086, 109801115, 109801845, 109803996, 109817574, 109817575, 109817577.
Ethanol <=> Acetaldehyde. Ethanol + NAD+ <=> Acetaldehyde + NADH + H+ (R00754, EC 1.1.1.1). Catalysed by alcohol dehydrogenase: 109801944, 109803278, 109810146; S-(hydroxymethyl)glutathione dehydrogenase / alcohol dehydrogenase: 109787935, 109788388, 109796918, 109798807, 109808285, 109808297, 109808886, 109809381; alcohol dehydrogenase class-P: 109791261, ADH1, 109813968, 109819368.
2-(alpha-Hydroxyethyl)thiamine diphosphate <=> Acetaldehyde. Acetaldehyde + Thiamin diphosphate <=> 2-(alpha-Hydroxyethyl)thiamine diphosphate (R00755, EC 4.1.1.1). Catalysed by pyruvate decarboxylase: 109815406, 109817765, 109818838.
Sucrose 6'-phosphate <=> UDP-glucose. UDP-glucose + D-Fructose 6-phosphate <=> UDP + Sucrose 6'-phosphate (R00766, EC 2.4.1.14). Catalysed by sucrose-phosphate synthase: ATSPS4F (109805846), 109811244, 109816247, SPS1F (109816562).
D-Sorbitol <=> D-Fructose. D-Sorbitol + NAD+ <=> D-Fructose + NADH + H+ (R00875, EC 1.1.1.14). Catalysed by L-iditol 2-dehydrogenase: 109789245.
Dolichyl phosphate D-mannose <=> GDP-mannose + Dolichyl phosphate. GDP-mannose + Dolichyl phosphate <=> GDP + Dolichyl phosphate D-mannose (R01009, EC 2.4.1.83). Catalysed by dolichol-phosphate mannosyltransferase: DPMS1 (109818585); dolichol phosphate-mannose biosynthesis regulatory protein: 109789701, DPMS2; dolichol-phosphate mannosyltransferase subunit 3: DPMS3 (109816381).
D-Ribose <=> D-Ribose 5-phosphate. ATP + D-Ribose <=> ADP + D-Ribose 5-phosphate (R01051, EC 2.7.1.15). Catalysed by ribokinase: 109788907.
ADP-ribose <=> D-Ribose 5-phosphate. ADP-ribose + H2O <=> AMP + D-Ribose 5-phosphate (R01054, EC 3.6.1.13, 3.6.1.53). Catalysed by manganese-dependent ADP-ribose/CDP-alcohol diphosphatase: 109791847, 109797016; ADP-ribose/FAD diphosphatase: 109791355, NUDX23.
L-Asparagine <=> 3-Cyano-L-alanine. L-Asparagine <=> 3-Cyano-L-alanine + H2O (R01267, EC 3.5.5.4, 4.2.1.65). Catalysed by beta-cyano-L-alanine hydratase/nitrilase: 109799314.
Nicotinamide-beta-riboside <=> Nicotinamide. Nicotinamide-beta-riboside + H2O <=> Nicotinamide + D-Ribose (R01273, EC 3.2.2.3). Catalysed by uridine nucleosidase: URH1, URH2.
2-Oxosuccinamate <=> Oxaloacetate. 2-Oxosuccinamate + H2O <=> Oxaloacetate + Ammonia (R00348, EC 3.5.1.3). Catalysed by omega-amidase: 109793463.
Acyl-[acyl-carrier protein] <=> trans-2,3-Dehydroacyl-[acyl-carrier protein]. Acyl-[acyl-carrier protein] + NADP+ <=> trans-2,3-Dehydroacyl-[acyl-carrier protein] + NADPH + H+ (R01404, EC 1.3.1.10, 1.3.1.-). Catalysed by enoyl-[acyl-carrier protein] reductase I: MOD1, 109814288; mitochondrial enoyl-[acyl-carrier protein] reductase / trans-2-enoyl-CoA reductase: 109806424.
1,4-beta-D-Xylan <=> D-Xylose. D-Xylose + 1,4-beta-D-Xylan <=> 1,4-beta-D-Xylan + H2O (R01433, EC 3.2.1.37). Catalysed by xylan 1,4-beta-xylosidase: 109803495, 109803874, 109803875, 109804533, 109805329.
D-Xylose <=> D-Xylulose (R01432, EC 5.3.1.5). Catalysed by xylose isomerase: 109808757.
alpha-D-Xylose 1-phosphate <=> UDP-D-xylose. UTP + alpha-D-Xylose 1-phosphate <=> Diphosphate + UDP-D-xylose (R01471, EC 2.7.7.64). Catalysed by UDP-sugar pyrophosphorylase: USP.
Deoxycytidine <=> dCMP. dCMP + H2O <=> Deoxycytidine + Orthophosphate (R01664, EC 3.1.3.5, 3.1.3.89). Catalysed by 5'/3'-nucleotidase: 109803988, 109804056, 109805636, 109809295; 5'-deoxynucleotidase: 109790208, 109811840.
Butanoic acid <=> Butanoyl-CoA. ATP + Butanoic acid + CoA <=> AMP + Diphosphate + Butanoyl-CoA (R01176, EC 6.2.1.2). Catalysed by acetate/butyrate---CoA ligase: 109811435.
Pyridoxal <=> Pyridoxine. Pyridoxine + NADP+ <=> Pyridoxal + NADPH + H+ (R01708, EC 1.1.1.65). Catalysed by pyridoxine 4-dehydrogenase: PLR1 (109816253).
Pyridoxal <=> Pyridoxamine. Pyridoxamine + H2O + Oxygen <=> Pyridoxal + Ammonia + Hydrogen peroxide (R01710, EC 1.4.3.5). Catalysed by pyridoxamine 5'-phosphate oxidase: 109808782.
Pyridoxal <=> Pyridoxine. Pyridoxine + Oxygen <=> Pyridoxal + Hydrogen peroxide (R01711, EC 1.4.3.5). Catalysed by pyridoxamine 5'-phosphate oxidase: 109808782.
(R)-S-Lactoylglutathione <=> (R)-Lactate. (R)-S-Lactoylglutathione + H2O <=> Glutathione + (R)-Lactate (R01736, EC 3.1.2.6). Catalysed by hydroxyacylglutathione hydrolase: 109800855, 109806532, GLY2 (109810138).
ADP-ribose <=> alpha-D-Ribose 1-phosphate. ADP-ribose + H2O <=> alpha-D-Ribose 1-phosphate + AMP (R01885, EC 3.6.1.21). Catalysed by ADP-sugar diphosphatase: NUDX14.
D-Glucosamine <=> D-Glucosamine 6-phosphate. ATP + D-Glucosamine <=> ADP + D-Glucosamine 6-phosphate (R01961, EC 2.7.1.1). Catalysed by hexokinase: 109798736, HXK1, 109804264, 109809282, HKL3, 109810835, HXK3.
Imidazole-4-acetaldehyde <=> Imidazole-4-acetate. Imidazole-4-acetaldehyde + NAD+ + H2O <=> Imidazole-4-acetate + NADH + H+ (R04065, EC 1.2.1.3). Catalysed by aldehyde dehydrogenase (NAD+): 109789430, 109793120, 109793121, 109801228, 109806074, 109808064, 109808416, 109808506, 109809197, 109813397, ALDH3F1, ALDH3H1; aldehyde dehydrogenase family 7 member A1: ALDH7B4.
5alpha-Pregnane-3,20-dione <=> Progesterone. 5alpha-Pregnane-3,20-dione + NADP+ <=> Progesterone + NADPH + H+ (R02208, EC 1.3.1.22). Catalysed by 3-oxo-5-alpha-steroid 4-dehydrogenase 3 / polyprenol reductase: 109799194.
Arachidonate <=> Phosphatidylcholine. Phosphatidylcholine + H2O <=> 1-Acyl-sn-glycero-3-phosphocholine + Arachidonate (R01317, EC 3.1.1.4). Catalysed by secretory phospholipase A2: PLA2-ALPHA; TAG lipase / steryl ester hydrolase / phospholipase A2 / LPA acyltransferase: 109805849, 109816384.
Nicotinamide-beta-riboside <=> Nicotinamide D-ribonucleotide. Nicotinamide D-ribonucleotide + H2O <=> Nicotinamide-beta-riboside + Orthophosphate (R02323, EC 3.1.3.5, 3.1.3.-). Catalysed by 5'/3'-nucleotidase: 109803988, 109804056, 109805636, 109809295; pyrimidine and pyridine-specific 5'-nucleotidase: 109796517, 109808625.
Nicotinamide D-ribonucleotide <=> NAD+. NAD+ + H2O <=> AMP + Nicotinamide D-ribonucleotide (R00103, EC 3.6.1.22, 3.6.1.9). Catalysed by ectonucleotide pyrophosphatase/phosphodiesterase family member 1/3: 109799633, 109806661; NAD+ diphosphatase: 109793256, NUDX19.
Nicotinamide D-ribonucleotide <=> NAD+. ATP + Nicotinamide D-ribonucleotide <=> Diphosphate + NAD+ (R00137, EC 2.7.7.1, 2.7.7.18). Catalysed by nicotinamide mononucleotide adenylyltransferase: NMNAT.
Deoxycytidine <=> Deoxyuridine. Deoxycytidine + H2O <=> Deoxyuridine + Ammonia (R02485, EC 3.5.4.5). Catalysed by cytidine deaminase: 109799636, 109818869.
Deoxyuridine <=> dUMP. ATP + Deoxyuridine <=> ADP + dUMP (R02099, EC 2.7.1.21). Catalysed by thymidine kinase: 109804126, 109817983.
Deoxyuridine <=> dUMP. dUMP + H2O <=> Deoxyuridine + Orthophosphate (R02102, EC 3.1.3.5, 3.1.3.89). Catalysed by 5'/3'-nucleotidase: 109803988, 109804056, 109805636, 109809295; 5'-deoxynucleotidase: 109790208, 109811840.
Cinnamaldehyde <=> Cinnamoyl-CoA. Cinnamaldehyde + CoA + NADP+ <=> Cinnamoyl-CoA + NADPH + H+ (R02506, EC 1.2.1.44). Catalysed by cinnamoyl-CoA reductase: 109812665, 109812977.
Cinnamoyl-CoA <=> trans-Cinnamate. ATP + trans-Cinnamate + CoA <=> AMP + Diphosphate + Cinnamoyl-CoA (R02255, EC 6.2.1.12). Catalysed by 4-coumarate--CoA ligase: 109788432, 109788437, 109796029, 109798572, 109799009, 109807329, 109808553, 4CL3, 109811616, 109812676, 109813137.
(R)-S-Lactoylglutathione <=> Methylglyoxal. (R)-S-Lactoylglutathione <=> Glutathione + Methylglyoxal (R02530, EC 4.4.1.5). Catalysed by lactoylglutathione lyase: 109799144, 109800200, 109800699, 109803944, 109804177, 109809756.
Prostaglandin F2alpha <=> Prostaglandin E2. Prostaglandin F2alpha + NADP+ <=> Prostaglandin E2 + NADPH + H+ (R02581, EC 1.1.1.184, 1.1.1.189). Catalysed by carbonyl reductase 1: 109791749, 109791751, 109805547, 109813662, 109813686, 109815595.
Prostaglandin E2 <=> Prostaglandin H2. Prostaglandin H2 <=> Prostaglandin E2 (R02265, EC 5.3.99.3). Catalysed by microsomal prostaglandin-E synthase 2: 109799907, 109815676; cytosolic prostaglandin-E synthase: 109812187.
N-Trimethyl-2-aminoethylphosphonate <=> CMP-N-trimethyl-2-aminoethylphosphonate. CTP + N-Trimethyl-2-aminoethylphosphonate <=> Diphosphate + CMP-N-trimethyl-2-aminoethylphosphonate (R02590, EC 2.7.7.15). Catalysed by choline-phosphate cytidylyltransferase: 109803518, CCT2.
beta-D-Fructose 2,6-bisphosphate <=> beta-D-Fructose 6-phosphate. beta-D-Fructose 2,6-bisphosphate + H2O <=> beta-D-Fructose 6-phosphate + Orthophosphate (R02731, EC 3.1.3.46). Catalysed by 6-phosphofructo-2-kinase / fructose-2,6-biphosphatase 3: F2KP (109814770), 109816025.
beta-D-Fructose 6-phosphate <=> alpha-D-Glucose 6-phosphate. alpha-D-Glucose 6-phosphate <=> beta-D-Fructose 6-phosphate (R02740, EC 5.3.1.9). Catalysed by glucose-6-phosphate isomerase: 109797662, 109801985, 109815019, 109815773.
2-Deoxy-D-ribose 5-phosphate <=> Deoxyribose. 2-Deoxy-D-ribose 5-phosphate + ADP <=> Deoxyribose + ATP (R02750, EC 2.7.1.15). Catalysed by ribokinase: 109788907.
3-Oxoacyl-[acyl-carrier protein] <=> (3R)-3-Hydroxyacyl-[acyl-carrier protein]. (3R)-3-Hydroxyacyl-[acyl-carrier protein] + NADP+ <=> 3-Oxoacyl-[acyl-carrier protein] + NADPH + H+ (R02767, EC 1.1.1.100). Catalysed by 3-oxoacyl-[acyl-carrier protein] reductase: 109802090, 109802822, 109803613, 109810737.
(3R)-3-Hydroxyacyl-[acyl-carrier protein] <=> trans-2,3-Dehydroacyl-[acyl-carrier protein]. (3R)-3-Hydroxyacyl-[acyl-carrier protein] <=> trans-2,3-Dehydroacyl-[acyl-carrier protein] + H2O (R10208, EC 4.2.1.59). Catalysed by 3-hydroxyacyl-[acyl-carrier-protein] dehydratase: 109804696, 109804876.
UDPMurNAc(oyl-L-Ala-D-gamma-Glu-L-Lys-D-Ala-D-Ala) <=> MurAc(oyl-L-Ala-D-gamma-Glu-L-Lys-D-Ala-D-Ala)-diphospho-undecaprenol. UDPMurNAc(oyl-L-Ala-D-gamma-Glu-L-Lys-D-Ala-D-Ala) + di-trans,poly-cis-Undecaprenyl phosphate <=> UMP + MurAc(oyl-L-Ala-D-gamma-Glu-L-Lys-D-Ala-D-Ala)-diphospho-undecaprenol (R05629, EC 2.7.8.13). Catalysed by phospho-N-acetylmuramoyl-pentapeptide-transferase: TRANS11.
MurAc(oyl-L-Ala-D-gamma-Glu-L-Lys-D-Ala-D-Ala)-diphospho-undecaprenol <=> Undecaprenyl-diphospho-N-acetylmuramoyl-(N-acetylglucosamine)-L-alanyl-gamma-D-glutamyl-L-lysyl-D-alanyl-D-alanine. MurAc(oyl-L-Ala-D-gamma-Glu-L-Lys-D-Ala-D-Ala)-diphospho-undecaprenol + UDP-N-acetyl-alpha-D-glucosamine <=> Undecaprenyl-diphospho-N-acetylmuramoyl-(N-acetylglucosamine)-L-alanyl-gamma-D-glutamyl-L-lysyl-D-alanyl-D-alanine + UDP (R05662, EC 2.4.1.227). Catalysed by UDP-N-acetylglucosamine--N-acetylmuramyl-(pentapeptide) pyrophosphoryl-undecaprenol N-acetylglucosamine transferase: 109803330.
XTP <=> Xanthosine 5'-phosphate. XTP + H2O <=> Xanthosine 5'-phosphate + Diphosphate (R02720, EC 3.6.1.66). Catalysed by XTP/dITP diphosphohydrolase: 109812358.
Tropine <=> Tropinone. Tropine + NADP+ <=> Tropinone + NADPH + H+ (R02832, EC 1.1.1.206). Catalysed by tropinone reductase I: 109788014, 109788015, 109789116, 109790322, 109790327, 109794479, 109804083, 109806682, 109810316.
Pantetheine <=> Pantetheine 4'-phosphate. ATP + Pantetheine <=> ADP + Pantetheine 4'-phosphate (R02971, EC 2.7.1.33). Catalysed by type II pantothenate kinase: PANK1, 109812260.
Leukotriene B4 <=> Leukotriene A4. Leukotriene A4 + H2O <=> Leukotriene B4 (R03057, EC 3.3.2.6). Catalysed by leukotriene-A4 hydrolase: 109815142.
3-Mercaptolactate <=> Mercaptopyruvate. 3-Mercaptolactate + NAD+ <=> Mercaptopyruvate + NADH + H+ (R03104, EC 1.1.1.27). Catalysed by L-lactate dehydrogenase: 109801439, 109808619.
Kaempferol <=> Dihydrokaempferol. Dihydrokaempferol + 2-Oxoglutarate + Oxygen <=> Kaempferol + Succinate + CO2 + H2O (R03126, EC 1.14.20.6). Catalysed by flavonol synthase: 109804443, 109808020, 109816831.
4-Trimethylammoniobutanal <=> 4-Trimethylammoniobutanoate. 4-Trimethylammoniobutanal + NAD+ + H2O <=> 4-Trimethylammoniobutanoate + NADH + H+ (R03283, EC 1.2.1.3). Catalysed by aldehyde dehydrogenase (NAD+): 109789430, 109793120, 109793121, 109801228, 109806074, 109808064, 109808416, 109808506, 109809197, 109813397, ALDH3F1, ALDH3H1; aldehyde dehydrogenase family 7 member A1: ALDH7B4.
1D-myo-Inositol 3,4,5,6-tetrakisphosphate <=> 1D-myo-Inositol 1,3,4,5,6-pentakisphosphate. ATP + 1D-myo-Inositol 3,4,5,6-tetrakisphosphate <=> ADP + 1D-myo-Inositol 1,3,4,5,6-pentakisphosphate (R03479, EC 2.7.1.134). Catalysed by inositol-1,3,4-trisphosphate 5/6-kinase / inositol-tetrakisphosphate 1-kinase: 109791328, 109796596, 109810819, 109812231, 109817019.
2-Hydroxyglutarate <=> 2-Oxoglutarate. 2-Hydroxyglutarate + FAD <=> 2-Oxoglutarate + FADH2 (R03534, EC 1.1.99.2). Catalysed by 2-hydroxyglutarate dehydrogenase: 109793634.
3'-AMP <=> Adenosine. 3'-AMP + H2O <=> Adenosine + Orthophosphate (R01562, EC 3.1.3.6). Catalysed by 5'/3'-nucleotidase: 109803988, 109804056, 109805636, 109809295.
3'-UMP <=> Uridine. 3'-UMP + H2O <=> Uridine + Orthophosphate (R01877, EC 3.1.3.6). Catalysed by 5'/3'-nucleotidase: 109803988, 109804056, 109805636, 109809295.
Cyanate <=> Carbamate. Cyanate + H+ + HCO3- <=> CO2 + Carbamate (R03546, EC 4.2.1.104). Catalysed by cyanate lyase: CYN (109807459).
Carbamate <=> Carbamoyl phosphate. ATP + Carbamate <=> ADP + Carbamoyl phosphate (R01395, EC 6.3.5.5). Catalysed by carbamoyl-phosphate synthase large subunit: CARB; carbamoyl-phosphate synthase small subunit: CARA.
L-Selenocysteine <=> L-Alanine + Hydrogen selenide. L-Selenocysteine + Reduced acceptor <=> Hydrogen selenide + L-Alanine + Acceptor (R03599, EC 4.4.1.16). Catalysed by cysteine desulfurase / selenocysteine lyase: CPNIFS (109819316).
(9Z,11E)-(13S)-13-Hydroperoxyoctadeca-9,11-dienoic acid <=> Linoleate. Linoleate + Oxygen <=> (9Z,11E)-(13S)-13-Hydroperoxyoctadeca-9,11-dienoic acid (R03626, EC 1.13.11.12). Catalysed by lipoxygenase: 109789563, 109791111, 109795078, 109797325, 109798367, 109798417, 109801182, 109810207, LOX6, LOX3.
Linoleate <=> Phosphatidylcholine. Phosphatidylcholine + H2O <=> 1-Acyl-sn-glycero-3-phosphocholine + Linoleate (R07064, EC 3.1.1.4). Catalysed by secretory phospholipase A2: PLA2-ALPHA; TAG lipase / steryl ester hydrolase / phospholipase A2 / LPA acyltransferase: 109805849, 109816384.
Glutaminyl-tRNA <=> L-Glutamine. ATP + L-Glutamine + tRNA(Gln) <=> AMP + Diphosphate + Glutaminyl-tRNA (R03652, EC 6.1.1.18). Catalysed by glutaminyl-tRNA synthetase: OVA9 (109816525).
Aminoacetone <=> Methylglyoxal. Aminoacetone + H2O + Oxygen <=> Methylglyoxal + Ammonia + Hydrogen peroxide (R02529, EC 1.4.3.21). Catalysed by primary-amine oxidase: 109791767, 109797299, 109797368, 109797957, 109800880, 109805761, 109807288, AO1, 109812868, 109813419.
Phylloquinone <=> Phylloquinol. Phylloquinone + NADH + H+ <=> Phylloquinol + NAD+ (R03816, EC 1.6.5.2). Catalysed by NAD(P)H dehydrogenase (quinone): 109787754, 109801181, 109801589, 109805016, 109805017, 109805277, 109814087, 109817177, 109818957.
Tryparedoxin <=> Tryparedoxin disulfide. 2'-Deoxyribonucleoside diphosphate + Tryparedoxin disulfide + H2O <=> Ribonucleoside diphosphate + Tryparedoxin (R08363, EC 1.17.4.1). Catalysed by ribonucleoside-diphosphate reductase subunit M1: 109797689, 109799467; ribonucleoside-diphosphate reductase subunit M2: RNR2A, TSO2.
Protein lysine <=> Protein N6-methyl-L-lysine. Protein lysine + S-Adenosyl-L-methionine <=> Protein N6-methyl-L-lysine + S-Adenosyl-L-homocysteine (R03875, EC 2.1.1.354, 2.1.1.355, 2.1.1.356, 2.1.1.357, 2.1.1.368, 2.1.1.369, 2.1.1.60). Catalysed by [histone H3]-lysine9 N-trimethyltransferase EHMT: 109800043, SUVH4 (109801539), 109818923; [histone H3]-lysine4/36 N-trimethyltransferase SMYD: SDG37 (109794466); [histone H3]-lysine27 N-trimethyltransferase EZH2: 109808053; [histone H3]-lysine36 N-dimethyltransferase SETMAR: SDG20 (109791421); calmodulin-lysine N-methyltransferase: 109790777; [histone H3]-lysine4 N-trimethyltransferase ATXR3: 109812756, 109817031; [histone H3]-lysine9 N-dimethyltransferase: 109802112, 109805879, 109819246, 109819247, 109819249; [histone H3]-lysine27 N-methyltransferase: 109789135, ATXR6 (109812431).
Protein N6-methyl-L-lysine <=> Protein N6,N6-dimethyl-L-lysine. S-Adenosyl-L-methionine + Protein N6-methyl-L-lysine <=> S-Adenosyl-L-homocysteine + Protein N6,N6-dimethyl-L-lysine (R04866, EC 2.1.1.354, 2.1.1.355, 2.1.1.356, 2.1.1.357, 2.1.1.368, 2.1.1.60). Catalysed by [histone H3]-lysine9 N-trimethyltransferase EHMT: 109800043, SUVH4, 109818923; [histone H3]-lysine4/36 N-trimethyltransferase SMYD: SDG37; [histone H3]-lysine27 N-trimethyltransferase EZH2: 109808053; [histone H3]-lysine36 N-dimethyltransferase SETMAR: SDG20; calmodulin-lysine N-methyltransferase: 109790777; [histone H3]-lysine4 N-trimethyltransferase ATXR3: 109812756, 109817031; [histone H3]-lysine9 N-dimethyltransferase: 109802112, 109805879, 109819246, 109819247, 109819249.
Protein N6,N6-dimethyl-L-lysine <=> Protein N6,N6,N6-trimethyl-L-lysine. S-Adenosyl-L-methionine + Protein N6,N6-dimethyl-L-lysine <=> S-Adenosyl-L-homocysteine + Protein N6,N6,N6-trimethyl-L-lysine (R04867, EC 2.1.1.354, 2.1.1.355, 2.1.1.356, 2.1.1.60). Catalysed by [histone H3]-lysine9 N-trimethyltransferase EHMT: 109800043, SUVH4, 109818923; [histone H3]-lysine4/36 N-trimethyltransferase SMYD: SDG37; [histone H3]-lysine27 N-trimethyltransferase EZH2: 109808053; calmodulin-lysine N-methyltransferase: 109790777; [histone H3]-lysine4 N-trimethyltransferase ATXR3: 109812756, 109817031.
Glutaminyl-tRNA <=> L-Glutamyl-tRNA(Gln). Glutaminyl-tRNA + L-Glutamate + Orthophosphate + ADP <=> L-Glutamyl-tRNA(Gln) + L-Glutamine + ATP + H2O (R03905, EC 6.3.5.7). Catalysed by aspartyl-tRNA(Asn)/glutamyl-tRNA(Gln) amidotransferase subunit A: 109814664; aspartyl-tRNA(Asn)/glutamyl-tRNA(Gln) amidotransferase subunit B: GATB (109804260); aspartyl-tRNA(Asn)/glutamyl-tRNA(Gln) amidotransferase subunit C: 109807495.
1,4-beta-D-Xylan <=> UDP-D-xylose. UDP-D-xylose + 1,4-beta-D-Xylan <=> UDP + 1,4-beta-D-Xylan (R03928, EC 2.4.2.24). Catalysed by 1,4-beta-D-xylan synthase: CSLD5 (109812230).
3'-CMP <=> Cytidine. 3'-CMP + H2O <=> Cytidine + Orthophosphate (R02370, EC 3.1.3.6). Catalysed by 5'/3'-nucleotidase: 109803988, 109804056, 109805636, 109809295.
3-Hydroxyisovaleryl-CoA <=> 3-Methylcrotonyl-CoA. 3-Hydroxyisovaleryl-CoA <=> 3-Methylcrotonyl-CoA + H2O (R04137, EC 4.2.1.17). Catalysed by enoyl-CoA hydratase: ECHIA.
Globoside <=> alpha-D-Galactosyl-(1->4)-beta-D-galactosyl-(1->4)-beta-D-glucosyl-(1<->1)-ceramide. alpha-D-Galactosyl-(1->4)-beta-D-galactosyl-(1->4)-beta-D-glucosyl-(1<->1)-ceramide + N-Acetyl-D-galactosamine <=> Globoside + H2O (R04184, EC 3.2.1.52). Catalysed by hexosaminidase: 109790088, 109790975, 109791394, 109792179, HEXO1.
alpha-D-Galactosyl-(1->4)-beta-D-galactosyl-(1->4)-beta-D-glucosyl-(1<->1)-ceramide <=> Lactosylceramide. alpha-D-Galactosyl-(1->4)-beta-D-galactosyl-(1->4)-beta-D-glucosyl-(1<->1)-ceramide + H2O <=> D-Galactose + Lactosylceramide (R03618, EC 3.2.1.22). Catalysed by alpha-galactosidase: 109789540, 109795015, 109796020, 109797526, 109803572.
(2S,3S)-3-Hydroxy-2-methylbutanoyl-CoA <=> 2-Methylbut-2-enoyl-CoA. (2S,3S)-3-Hydroxy-2-methylbutanoyl-CoA <=> 2-Methylbut-2-enoyl-CoA + H2O (R04204, EC 4.2.1.17). Catalysed by enoyl-CoA hydratase: ECHIA.
2-Methylbut-2-enoyl-CoA <=> (S)-2-Methylbutanoyl-CoA. (S)-2-Methylbutanoyl-CoA + Acceptor <=> 2-Methylbut-2-enoyl-CoA + Reduced acceptor (R03172, EC 1.3.8.7). Catalysed by acyl-CoA dehydrogenase: IBR3.
2-Aminoethylphosphonate <=> CMP-2-aminoethylphosphonate. CTP + 2-Aminoethylphosphonate <=> Diphosphate + CMP-2-aminoethylphosphonate (R04247, EC 2.7.7.14). Catalysed by ethanolamine-phosphate cytidylyltransferase: 109799580, PECT1.
CMP-2-aminoethylphosphonate <=> Diacylglyceryl-2-aminoethylphosphonate. CMP-2-aminoethylphosphonate + 1,2-Diacyl-sn-glycerol <=> CMP + Diacylglyceryl-2-aminoethylphosphonate (R04920, EC 2.7.8.1). Catalysed by ethanolaminephosphotransferase: 109805605.
O-1-Alk-1-enyl-2-acyl-sn-glycero-3-phosphoethanolamine <=> 1-Alkenyl-2-acylglycerol. O-1-Alk-1-enyl-2-acyl-sn-glycero-3-phosphoethanolamine + H2O <=> 1-Alkenyl-2-acylglycerol + Ethanolamine phosphate (R07381, EC 3.1.4.3). Catalysed by phospholipase C: 109788557, NPC6, 109800900, NPC1, NPC2, 109812479.
O-1-Alk-1-enyl-2-acyl-sn-glycero-3-phosphoethanolamine <=> 1-Alkenyl-2-acylglycerol. O-1-Alk-1-enyl-2-acyl-sn-glycero-3-phosphoethanolamine + CMP <=> 1-Alkenyl-2-acylglycerol + CDP-ethanolamine (R07384, EC 2.7.8.1). Catalysed by ethanolaminephosphotransferase: 109805605.
O-1-Alk-1-enyl-2-acyl-sn-glycero-3-phosphoethanolamine <=> 2-Acyl-1-(1-alkenyl)-sn-glycero-3-phosphate. O-1-Alk-1-enyl-2-acyl-sn-glycero-3-phosphoethanolamine + H2O <=> 2-Acyl-1-(1-alkenyl)-sn-glycero-3-phosphate + Ethanolamine (R07385, EC 3.1.4.4). Catalysed by phospholipase D1/2: 109794134, PLDDELTA, PLDGAMMA1, 109802026, 109802134, 109803936, PLDEPSILON, 109807569, 109807653, 109808424, 109808838, 109812392, PLDP1, 109817673, 109817674; phospholipase D3/4: 109817099.
Phosphatidylinositol-3,4,5-trisphosphate <=> 1-Phosphatidyl-D-myo-inositol 4,5-bisphosphate. Phosphatidylinositol-3,4,5-trisphosphate + H2O <=> 1-Phosphatidyl-D-myo-inositol 4,5-bisphosphate + Orthophosphate (R04513, EC 3.1.3.67). Catalysed by phosphatidylinositol-3,4,5-trisphosphate 3-phosphatase and dual-specificity protein phosphatase PTEN: 109802757, PTEN1, PEN2, 109811180.
D-Galactosyl-N-acetyl-D-galactosaminyl-(N-acetylneuraminyl)-D-galactosyl-D-glucosylceramide <=> N-Acetyl-D-galactosaminyl-(N-acetylneuraminyl)-D-galactosyl-D-glucosylceramide. D-Galactosyl-N-acetyl-D-galactosaminyl-(N-acetylneuraminyl)-D-galactosyl-D-glucosylceramide + H2O <=> N-Acetyl-D-galactosaminyl-(N-acetylneuraminyl)-D-galactosyl-D-glucosylceramide + D-Galactose (R04633, EC 3.2.1.23). Catalysed by beta-galactosidase: BGAL17.
N-Acetyl-D-galactosaminyl-(N-acetylneuraminyl)-D-galactosyl-D-glucosylceramide <=> GM3. N-Acetyl-D-galactosaminyl-(N-acetylneuraminyl)-D-galactosyl-D-glucosylceramide + H2O <=> GM3 + N-Acetyl-D-galactosamine (R04586, EC 3.2.1.52). Catalysed by hexosaminidase: 109790088, 109790975, 109791394, 109792179, HEXO1.
5-Hydroxyindoleacetaldehyde <=> 5-Hydroxyindoleacetate. 5-Hydroxyindoleacetaldehyde + NAD+ + H2O <=> 5-Hydroxyindoleacetate + H+ + NADH (R04903, EC 1.2.1.3). Catalysed by aldehyde dehydrogenase (NAD+): 109789430, 109793120, 109793121, 109801228, 109806074, 109808064, 109808416, 109808506, 109809197, 109813397, ALDH3F1, ALDH3H1; aldehyde dehydrogenase family 7 member A1: ALDH7B4.
5-Hydroxykynurenamine <=> 5-Hydroxykynurenine. 5-Hydroxykynurenamine + CO2 <=> 5-Hydroxykynurenine (R04909, EC 4.1.1.28). Catalysed by aromatic-L-amino-acid/L-tryptophan decarboxylase: 109788945, 109792523, AAS.
L-Selenocystathionine <=> Selenohomocysteine. L-Selenocystathionine + H2O <=> Selenohomocysteine + Ammonia + Pyruvate (R04941, EC 4.4.1.13). Catalysed by cysteine-S-conjugate beta-lyase: CBL.
Selenohomocysteine <=> L-Selenomethionine. Selenohomocysteine + 5-Methyltetrahydropteroyltri-L-glutamate <=> L-Selenomethionine + Tetrahydropteroyltri-L-glutamate (R09365, EC 2.1.1.14). Catalysed by 5-methyltetrahydropteroyltriglutamate--homocysteine methyltransferase: 109805702, 109808534, 109819184.
L-Selenomethionine <=> Methaneselenol. L-Selenomethionine + H2O <=> Methaneselenol + Ammonia + 2-Oxobutanoate (R04770, EC 4.4.1.11). Catalysed by methionine-gamma-lyase: 109790676, 109794388.
L-Selenomethionine <=> Se-Methylselenomethionine. S-Adenosyl-L-methionine + L-Selenomethionine <=> S-Adenosyl-L-homocysteine + Se-Methylselenomethionine (R04772, EC 2.1.1.12). Catalysed by methionine S-methyltransferase: MMT (109803429).
L-Selenomethionine <=> Selenomethionyl-tRNA(Met). ATP + L-Selenomethionine + tRNA(Met) <=> AMP + Diphosphate + Selenomethionyl-tRNA(Met) (R04773, EC 6.1.1.10). Catalysed by methionyl-tRNA synthetase: OVA1 (109794380), 109798781.
GA1 <=> GA2. GA1 + H2O <=> GA2 + D-Galactose (R05112, EC 3.2.1.23). Catalysed by beta-galactosidase: BGAL17.
GA2 <=> Lactosylceramide. GA2 + H2O <=> Lactosylceramide + N-Acetyl-D-galactosamine (R03492, EC 3.2.1.52). Catalysed by hexosaminidase: 109790088, 109790975, 109791394, 109792179, HEXO1.
Guanosine 3'-phosphate <=> Guanosine. Guanosine 3'-phosphate + H2O <=> Guanosine + Orthophosphate (R02148, EC 3.1.3.6). Catalysed by 5'/3'-nucleotidase: 109803988, 109804056, 109805636, 109809295.
trans-3-Chloroacrylic acid <=> trans-3-Chloroallyl aldehyde. trans-3-Chloroallyl aldehyde + H2O <=> trans-3-Chloroacrylic acid + 2 H+ (R05237, EC 1.2.1.3). Catalysed by aldehyde dehydrogenase (NAD+): 109789430, 109793120, 109793121, 109801228, 109806074, 109808064, 109808416, 109808506, 109809197, 109813397, ALDH3F1, ALDH3H1.
trans-3-Chloroallyl aldehyde <=> trans-3-Chloro-2-propene-1-ol. trans-3-Chloro-2-propene-1-ol + NAD+ <=> trans-3-Chloroallyl aldehyde + NADH + H+ (R05233, EC 1.1.1.1). Catalysed by alcohol dehydrogenase: 109801944, 109803278, 109810146; S-(hydroxymethyl)glutathione dehydrogenase / alcohol dehydrogenase: 109787935, 109788388, 109796918, 109798807, 109808285, 109808297, 109808886, 109809381.
cis-3-Chloroacrylic acid <=> cis-3-Chloroallyl aldehyde. cis-3-Chloroallyl aldehyde + H2O <=> cis-3-Chloroacrylic acid + 2 H+ (R05238, EC 1.2.1.3). Catalysed by aldehyde dehydrogenase (NAD+): 109789430, 109793120, 109793121, 109801228, 109806074, 109808064, 109808416, 109808506, 109809197, 109813397, ALDH3F1, ALDH3H1.
